One subsystem of modelKMX_Glucoseoxidase (edkerk/pcSecYeastSpecies), a genome-scale metabolic model of an organism or community that the file does not name: 21477 reactions and 269 genes (part 60 of 103).
The model file names no subsystems; reactions are grouped by the subsystem or pathway that their identifiers have in BiGG, VMH, KEGG or MetaCyc, so a group may be only a fragment of its pathway.

reaction | equation | compartment | EC | gene rule | PMID
KLMA_50121_OG_EROG_Pmt2p_Pmt5p_Pmt1p_Pmt6p_Pmt4p_Pmt3p_complex ER O-glycosylation | dolichyl D-mannosyl phosphate [endoplasmic reticulum] + KLMA_50121 [endoplasmic reticulum] => dolichyl phosphate[endoplasmic reticulum] + KLMA_50121_OG_M1 [endoplasmic reticulum] | several | - | - | -
KLMA_50121_OG_M1_ERNG_NG_OSTC_complex ER N-glycosylation | 2 Glucose(3)Mannose(9)GlucoseNAc(2)-PP-dolichol [endoplasmic reticulum] + KLMA_50121_OG_M1 [endoplasmic reticulum] => 2 dolichyl phosphate[endoplasmic reticulum] + KLMA_50121_OG_M1_G3M9 [endoplasmic reticulum] | several | - | - | -
KLMA_50121_export sp to cytosol | KLMA_50121_sp [endoplasmic reticulum] => KLMA 50121 sp [cytoplasm] | several | - | - | -
KLMA_50121_OG_M1_M9_Survaliancecplx formation of misfoled protein_Yos9p_Hrd1p_Hrd3p | 8 Ubiquitin for Transfer [cytoplasm] + KLMA_50121_OG_M1_M9_misf_G5 [endoplasmic reticulum] => 8 Ubiquitin [cytoplasm] + KLMA 50121 OG M1 M9 misf G6 [cytoplasm] | several | - | - | -
KLMA 50121 OG M1 M9 ERAD sec Dsk2p Rad23p Png1p Uba1p complex | KLMA 50121 OG M1 M9 misf G6 [cytoplasm] => 4 N-acetyl-alpha-D-glucosamine 1-phosphate [cytoplasm] + 15 D-mannose [endoplasmic reticulum] + KLMA 50121 misfolding [cytoplasm] | several | - | - | -
KLMA 50121 OG M1 M8 GNG G4 GOG G2 mature LDSV Arf1p Sec3p Sec5p Sec6p Sec8p Sec10p Sec15p Exo70p Exo84p Sec4p Chc1p Clc1p | H2O [cytoplasm] + GTP [cytoplasm] + KLMA 50121 OG M1 M8 GNG G4 GOG G2 mature[Golgi] [Golgi] => H+ [cytoplasm] + phosphate [cytoplasm] + GDP [cytoplasm] + KLMA_50121_folding [cell envelope] | several | - | - | -
r_1310_7_fwd_complex_formation | KLMA_50121_folding [cell envelope] => r 1310 7 fwd complex [cytoplasm] | several | - | - | -
r_1310_7_rvs_complex_formation | KLMA_50121_folding [cell envelope] => r 1310 7 rvs complex [cytoplasm] | several | - | - | -
r_1360_7_fwd_complex_formation | KLMA_50121_folding [cell envelope] => r 1360 7 fwd complex [cytoplasm] | several | - | - | -
r_1360_7_rvs_complex_formation | KLMA_50121_folding [cell envelope] => r 1360 7 rvs complex [cytoplasm] | several | - | - | -
r_1478_16_fwd_complex_formation | KLMA_50121_folding [cell envelope] => r 1478 16 fwd complex [cytoplasm] | several | - | - | -
r_1478_16_rvs_complex_formation | KLMA_50121_folding [cell envelope] => r 1478 16 rvs complex [cytoplasm] | several | - | - | -
KLMA_50139_Post_translation_PSTA_sec_BIP_NEFS_complex | 15 ATP [cytoplasm] + 15 H2O [cytoplasm] + KLMA 50139 translocate 3 [cytoplasm] => 15 H+ [cytoplasm] + 15 ADP [cytoplasm] + 15 phosphate [cytoplasm] + KLMA_50139 [endoplasmic reticulum] | several | - | - | -
KLMA_50139_Survaliancecplx formation of misfoled protein_Yos9p_Hrd1p_Hrd3p | 8 Ubiquitin for Transfer [cytoplasm] + KLMA_50139_misf_G5 [endoplasmic reticulum] => 8 Ubiquitin [cytoplasm] + KLMA 50139 misf G6 [cytoplasm] | several | - | - | -
KLMA 50139 mature LDSV Arf1p Sec3p Sec5p Sec6p Sec8p Sec10p Sec15p Exo70p Exo84p Sec4p Chc1p Clc1p | H2O [cytoplasm] + GTP [cytoplasm] + KLMA 50139 mature[Golgi] [Golgi] => H+ [cytoplasm] + phosphate [cytoplasm] + GDP [cytoplasm] + KLMA_50139_folding [cell envelope] | several | - | - | -
r_1414_9_fwd_complex_formation | KLMA_50139_folding [cell envelope] => r 1414 9 fwd complex [cytoplasm] | several | - | - | -
r_1414_9_rvs_complex_formation | KLMA_50139_folding [cell envelope] => r 1414 9 rvs complex [cytoplasm] | several | - | - | -
r_1415_21_fwd_complex_formation | KLMA_50139_folding [cell envelope] => r 1415 21 fwd complex [cytoplasm] | several | - | - | -
r_1415_21_rvs_complex_formation | KLMA_50139_folding [cell envelope] => r 1415 21 rvs complex [cytoplasm] | several | - | - | -
r_1425_23_fwd_complex_formation | KLMA_50139_folding [cell envelope] => r 1425 23 fwd complex [cytoplasm] | several | - | - | -
r_1425_23_rvs_complex_formation | KLMA_50139_folding [cell envelope] => r 1425 23 rvs complex [cytoplasm] | several | - | - | -
r_1435_21_fwd_complex_formation | KLMA_50139_folding [cell envelope] => r 1435 21 fwd complex [cytoplasm] | several | - | - | -
r_1435_21_rvs_complex_formation | KLMA_50139_folding [cell envelope] => r 1435 21 rvs complex [cytoplasm] | several | - | - | -
r_1436_21_fwd_complex_formation | KLMA_50139_folding [cell envelope] => r 1436 21 fwd complex [cytoplasm] | several | - | - | -
r_1436_21_rvs_complex_formation | KLMA_50139_folding [cell envelope] => r 1436 21 rvs complex [cytoplasm] | several | - | - | -
r_1441_21_fwd_complex_formation | KLMA_50139_folding [cell envelope] => r 1441 21 fwd complex [cytoplasm] | several | - | - | -
r_1441_21_rvs_complex_formation | KLMA_50139_folding [cell envelope] => r 1441 21 rvs complex [cytoplasm] | several | - | - | -
r_1447_10_fwd_complex_formation | KLMA_50139_folding [cell envelope] => r 1447 10 fwd complex [cytoplasm] | several | - | - | -
r_1447_10_rvs_complex_formation | KLMA_50139_folding [cell envelope] => r 1447 10 rvs complex [cytoplasm] | several | - | - | -
r_1452_25_fwd_complex_formation | KLMA_50139_folding [cell envelope] => r 1452 25 fwd complex [cytoplasm] | several | - | - | -
r_1452_25_rvs_complex_formation | KLMA_50139_folding [cell envelope] => r 1452 25 rvs complex [cytoplasm] | several | - | - | -
r_1453_23_fwd_complex_formation | KLMA_50139_folding [cell envelope] => r 1453 23 fwd complex [cytoplasm] | several | - | - | -
r_1453_23_rvs_complex_formation | KLMA_50139_folding [cell envelope] => r 1453 23 rvs complex [cytoplasm] | several | - | - | -
r_1455_21_fwd_complex_formation | KLMA_50139_folding [cell envelope] => r 1455 21 fwd complex [cytoplasm] | several | - | - | -
r_1455_21_rvs_complex_formation | KLMA_50139_folding [cell envelope] => r 1455 21 rvs complex [cytoplasm] | several | - | - | -
r_1457_19_fwd_complex_formation | KLMA_50139_folding [cell envelope] => r 1457 19 fwd complex [cytoplasm] | several | - | - | -
r_1457_19_rvs_complex_formation | KLMA_50139_folding [cell envelope] => r 1457 19 rvs complex [cytoplasm] | several | - | - | -
r_1458_24_fwd_complex_formation | KLMA_50139_folding [cell envelope] => r 1458 24 fwd complex [cytoplasm] | several | - | - | -
r_1458_24_rvs_complex_formation | KLMA_50139_folding [cell envelope] => r 1458 24 rvs complex [cytoplasm] | several | - | - | -
r_1459_24_fwd_complex_formation | KLMA_50139_folding [cell envelope] => r 1459 24 fwd complex [cytoplasm] | several | - | - | -
r_1459_24_rvs_complex_formation | KLMA_50139_folding [cell envelope] => r 1459 24 rvs complex [cytoplasm] | several | - | - | -
r_1460_29_fwd_complex_formation | KLMA_50139_folding [cell envelope] => r 1460 29 fwd complex [cytoplasm] | several | - | - | -
r_1460_29_rvs_complex_formation | KLMA_50139_folding [cell envelope] => r 1460 29 rvs complex [cytoplasm] | several | - | - | -
r_1464_30_fwd_complex_formation | KLMA_50139_folding [cell envelope] => r 1464 30 fwd complex [cytoplasm] | several | - | - | -
r_1464_30_rvs_complex_formation | KLMA_50139_folding [cell envelope] => r 1464 30 rvs complex [cytoplasm] | several | - | - | -
r_1465_23_fwd_complex_formation | KLMA_50139_folding [cell envelope] => r 1465 23 fwd complex [cytoplasm] | several | - | - | -
r_1465_23_rvs_complex_formation | KLMA_50139_folding [cell envelope] => r 1465 23 rvs complex [cytoplasm] | several | - | - | -
r_1467_22_fwd_complex_formation | KLMA_50139_folding [cell envelope] => r 1467 22 fwd complex [cytoplasm] | several | - | - | -
r_1467_22_rvs_complex_formation | KLMA_50139_folding [cell envelope] => r 1467 22 rvs complex [cytoplasm] | several | - | - | -
r_1468_23_fwd_complex_formation | KLMA_50139_folding [cell envelope] => r 1468 23 fwd complex [cytoplasm] | several | - | - | -
r_1468_23_rvs_complex_formation | KLMA_50139_folding [cell envelope] => r 1468 23 rvs complex [cytoplasm] | several | - | - | -
r_1469_23_fwd_complex_formation | KLMA_50139_folding [cell envelope] => r 1469 23 fwd complex [cytoplasm] | several | - | - | -
r_1469_23_rvs_complex_formation | KLMA_50139_folding [cell envelope] => r 1469 23 rvs complex [cytoplasm] | several | - | - | -
r_1471_24_fwd_complex_formation | KLMA_50139_folding [cell envelope] => r 1471 24 fwd complex [cytoplasm] | several | - | - | -
r_1471_24_rvs_complex_formation | KLMA_50139_folding [cell envelope] => r 1471 24 rvs complex [cytoplasm] | several | - | - | -
r_1472_24_fwd_complex_formation | KLMA_50139_folding [cell envelope] => r 1472 24 fwd complex [cytoplasm] | several | - | - | -
r_1472_24_rvs_complex_formation | KLMA_50139_folding [cell envelope] => r 1472 24 rvs complex [cytoplasm] | several | - | - | -
r_1473_24_fwd_complex_formation | KLMA_50139_folding [cell envelope] => r 1473 24 fwd complex [cytoplasm] | several | - | - | -
r_1473_24_rvs_complex_formation | KLMA_50139_folding [cell envelope] => r 1473 24 rvs complex [cytoplasm] | several | - | - | -
r_1474_24_fwd_complex_formation | KLMA_50139_folding [cell envelope] => r 1474 24 fwd complex [cytoplasm] | several | - | - | -
r_1474_24_rvs_complex_formation | KLMA_50139_folding [cell envelope] => r 1474 24 rvs complex [cytoplasm] | several | - | - | -
r_1475_23_fwd_complex_formation | KLMA_50139_folding [cell envelope] => r 1475 23 fwd complex [cytoplasm] | several | - | - | -
r_1475_23_rvs_complex_formation | KLMA_50139_folding [cell envelope] => r 1475 23 rvs complex [cytoplasm] | several | - | - | -
r_1476_2_fwd_complex_formation | KLMA_50139_folding [cell envelope] => r 1476 2 fwd complex [cytoplasm] | several | - | - | -
r_1476_2_rvs_complex_formation | KLMA_50139_folding [cell envelope] => r 1476 2 rvs complex [cytoplasm] | several | - | - | -
KLMA_50144_Post_translation_PSTA_sec_BIP_NEFS_complex | 6 ATP [cytoplasm] + 6 H2O [cytoplasm] + KLMA 50144 translocate 3 [cytoplasm] => 6 H+ [cytoplasm] + 6 ADP [cytoplasm] + 6 phosphate [cytoplasm] + KLMA_50144 [endoplasmic reticulum] | several | - | - | -
KLMA_50144_Survaliancecplx formation of misfoled protein_Yos9p_Hrd1p_Hrd3p | 8 Ubiquitin for Transfer [cytoplasm] + KLMA_50144_misf_G5 [endoplasmic reticulum] => 8 Ubiquitin [cytoplasm] + KLMA 50144 misf G6 [cytoplasm] | several | - | - | -
KLMA 50144 mature GLER COPI formation Arf1p Gea1p Gea2p Rer1p Erd2p Cop1p Sec26p Sec27p Sec21p Ret2p Sec28p Ret3p | 2 H2O [cytoplasm] + 2 GTP [cytoplasm] + KLMA 50144 mature[Golgi] [Golgi] => 2 H+ [cytoplasm] + 2 phosphate [cytoplasm] + 2 GDP [cytoplasm] + KLMA 50144 mature COPI G1 [cytoplasm] | several | - | - | -
KLMA 50144 mature GLER COPI uncoating and fission Rer1p Ret2p Cop1p Sec27p Sec21p Bet1p | KLMA 50144 mature COPI G1 [cytoplasm] => KLMA_50144_mature [endoplasmic reticulum] | several | - | - | -
KLMA_50177 Signal peptidase | H2O [cytoplasm] + KLMA 50177 translocate 3 [cytoplasm] => KLMA_50177 [endoplasmic reticulum] + KLMA_50177_sp [endoplasmic reticulum] | several | - | - | -
KLMA_50177_ERNG_NG_OSTC_complex ER N-glycosylation | 14 Glucose(3)Mannose(9)GlucoseNAc(2)-PP-dolichol [endoplasmic reticulum] + KLMA_50177 [endoplasmic reticulum] => 14 dolichyl phosphate[endoplasmic reticulum] + KLMA_50177_G3M9 [endoplasmic reticulum] | several | - | - | -
KLMA_50177_export sp to cytosol | KLMA_50177_sp [endoplasmic reticulum] => KLMA 50177 sp [cytoplasm] | several | - | - | -
KLMA 50177 M9 ERADM sec Sbh1p Sss1p Ssh1p Cdc48p Ubx2p Ufd1p Npl4p complex | 8 Ubiquitin for Transfer [cytoplasm] + KLMA_50177_M9_misf_G5 [endoplasmic reticulum] => 8 Ubiquitin [cytoplasm] + KLMA 50177 M9 misf G6 [cytoplasm] | several | - | - | -
KLMA 50177 M9 ERAD sec Dsk2p Rad23p Png1p Uba1p complex | KLMA 50177 M9 misf G6 [cytoplasm] => 28 N-acetyl-alpha-D-glucosamine 1-phosphate [cytoplasm] + 98 D-mannose [endoplasmic reticulum] + KLMA 50177 misfolding [cytoplasm] | several | - | - | -
KLMA 50177 M8 GNG G4 mature GLER COPI formation Arf1p Gea1p Gea2p Rer1p Erd2p Cop1p Sec26p Sec27p Sec21p Ret2p Sec28p Ret3p | 2 H2O [cytoplasm] + 2 GTP [cytoplasm] + KLMA 50177 M8 GNG G4 mature[Golgi] [Golgi] => 2 H+ [cytoplasm] + 2 phosphate [cytoplasm] + 2 GDP [cytoplasm] + KLMA 50177 M8 GNG G4 mature COPI G1 [cytoplasm] | several | - | - | -
KLMA 50177 M8 GNG G4 mature GLER COPI uncoating and fission Rer1p Ret2p Cop1p Sec27p Sec21p Bet1p | KLMA 50177 M8 GNG G4 mature COPI G1 [cytoplasm] => KLMA_50177_mature [endoplasmic reticulum] | several | - | - | -
KLMA_50177_M8_GNG_G4_mature_GLER3_final demand | KLMA_50177_mature [endoplasmic reticulum] => KLMA_50177_folding [endoplasmic reticulum membrane] | several | - | - | -
r_0377_1_complex_formation | KLMA_50177_folding [endoplasmic reticulum membrane] => r 0377 1 complex [cytoplasm] | several | - | - | -
r_0379_1_complex_formation | KLMA_50177_folding [endoplasmic reticulum membrane] => r 0379 1 complex [cytoplasm] | several | - | - | -
r_0380_1_complex_formation | KLMA_50177_folding [endoplasmic reticulum membrane] => r 0380 1 complex [cytoplasm] | several | - | - | -
r_1200_1_complex_formation | KLMA_50177_folding [endoplasmic reticulum membrane] => r 1200 1 complex [cytoplasm] | several | - | - | -
KLMA_50192 Signal peptidase | H2O [cytoplasm] + KLMA 50192 translocate 3 [cytoplasm] => KLMA_50192 [endoplasmic reticulum] + KLMA_50192_sp [endoplasmic reticulum] | several | - | - | -
KLMA_50192_export sp to cytosol | KLMA_50192_sp [endoplasmic reticulum] => KLMA 50192 sp [cytoplasm] | several | - | - | -
KLMA_50192_Survaliancecplx formation of misfoled protein_Yos9p_Hrd1p_Hrd3p | 8 Ubiquitin for Transfer [cytoplasm] + KLMA_50192_misf_G5 [endoplasmic reticulum] => 8 Ubiquitin [cytoplasm] + KLMA 50192 misf G6 [cytoplasm] | several | - | - | -
KLMA 50192 mature LDSV Arf1p Sec3p Sec5p Sec6p Sec8p Sec10p Sec15p Exo70p Exo84p Sec4p Chc1p Clc1p | H2O [cytoplasm] + GTP [cytoplasm] + KLMA 50192 mature[Golgi] [Golgi] => H+ [cytoplasm] + phosphate [cytoplasm] + GDP [cytoplasm] + KLMA_50192_folding [cell envelope] | several | - | - | -
r_0867_complex_formation | KLMA_50192_folding [cell envelope] => r 0867 complex [cytoplasm] | several | - | - | -
KLMA_50195_Post_translation_PSTA_sec_BIP_NEFS_complex | 6 ATP [cytoplasm] + 6 H2O [cytoplasm] + KLMA 50195 translocate 3 [cytoplasm] => 6 H+ [cytoplasm] + 6 ADP [cytoplasm] + 6 phosphate [cytoplasm] + KLMA_50195 [endoplasmic reticulum] | several | - | - | -
KLMA_50195_Survaliancecplx formation of misfoled protein_Yos9p_Hrd1p_Hrd3p | 8 Ubiquitin for Transfer [cytoplasm] + KLMA_50195_misf_G5 [endoplasmic reticulum] => 8 Ubiquitin [cytoplasm] + KLMA 50195 misf G6 [cytoplasm] | several | - | - | -
KLMA 50195 mature LDSV Arf1p Sec3p Sec5p Sec6p Sec8p Sec10p Sec15p Exo70p Exo84p Sec4p Chc1p Clc1p | H2O [cytoplasm] + GTP [cytoplasm] + KLMA 50195 mature[Golgi] [Golgi] => H+ [cytoplasm] + phosphate [cytoplasm] + GDP [cytoplasm] + KLMA_50195_folding [cell envelope] | several | - | - | -
r_1223_16_complex_formation | KLMA_50195_folding [cell envelope] => r 1223 16 complex [cytoplasm] | several | - | - | -
r_1225_16_complex_formation | KLMA_50195_folding [cell envelope] => r 1225 16 complex [cytoplasm] | several | - | - | -
r_1227_15_complex_formation | KLMA_50195_folding [cell envelope] => r 1227 15 complex [cytoplasm] | several | - | - | -
r_1229_15_complex_formation | KLMA_50195_folding [cell envelope] => r 1229 15 complex [cytoplasm] | several | - | - | -
r_1231_15_complex_formation | KLMA_50195_folding [cell envelope] => r 1231 15 complex [cytoplasm] | several | - | - | -
r_1280_15_complex_formation | KLMA_50195_folding [cell envelope] => r 1280 15 complex [cytoplasm] | several | - | - | -
r_1287_15_complex_formation | KLMA_50195_folding [cell envelope] => r 1287 15 complex [cytoplasm] | several | - | - | -
r_1290_15_complex_formation | KLMA_50195_folding [cell envelope] => r 1290 15 complex [cytoplasm] | several | - | - | -
r_1300_14_complex_formation | KLMA_50195_folding [cell envelope] => r 1300 14 complex [cytoplasm] | several | - | - | -
r_1302_15_complex_formation | KLMA_50195_folding [cell envelope] => r 1302 15 complex [cytoplasm] | several | - | - | -
KLMA_50197_Post_translation_PSTA_sec_BIP_NEFS_complex | 47 ATP [cytoplasm] + 47 H2O [cytoplasm] + KLMA 50197 translocate 3 [cytoplasm] => 47 H+ [cytoplasm] + 47 ADP [cytoplasm] + 47 phosphate [cytoplasm] + KLMA_50197 [endoplasmic reticulum] | several | - | - | -
KLMA_50197_Survaliancecplx formation of misfoled protein_Yos9p_Hrd1p_Hrd3p | 8 Ubiquitin for Transfer [cytoplasm] + KLMA_50197_misf_G5 [endoplasmic reticulum] => 8 Ubiquitin [cytoplasm] + KLMA 50197 misf G6 [cytoplasm] | several | - | - | -
KLMA 50197 mature LDSV Arf1p Sec3p Sec5p Sec6p Sec8p Sec10p Sec15p Exo70p Exo84p Sec4p Chc1p Clc1p | H2O [cytoplasm] + GTP [cytoplasm] + KLMA 50197 mature[Golgi] [Golgi] => H+ [cytoplasm] + phosphate [cytoplasm] + GDP [cytoplasm] + KLMA_50197_folding [cell envelope] | several | - | - | -
r_0112_1_fwd_complex_formation | KLMA_50197_folding [cell envelope] => r 0112 1 fwd complex [cytoplasm] | several | - | - | -
r_0112_1_rvs_complex_formation | KLMA_50197_folding [cell envelope] => r 0112 1 rvs complex [cytoplasm] | several | - | - | -
Importing KLMA_50231 into m | KLMA 50231 peptide [cytoplasm] => KLMA 50231 peptide [mitochondrion] | several | - | - | -
export KLMA_50231 subunit from m | KLMA 50231 subunit [mitochondrion] => KLMA 50231 subunit [cytoplasm] | several | - | - | -
KLMA_50232_Post_translation_PSTA_sec_BIP_NEFS_complex | 15 ATP [cytoplasm] + 15 H2O [cytoplasm] + KLMA 50232 translocate 3 [cytoplasm] => 15 H+ [cytoplasm] + 15 ADP [cytoplasm] + 15 phosphate [cytoplasm] + KLMA_50232 [endoplasmic reticulum] | several | - | - | -
KLMA_50232_Survaliancecplx formation of misfoled protein_Yos9p_Hrd1p_Hrd3p | 8 Ubiquitin for Transfer [cytoplasm] + KLMA_50232_misf_G5 [endoplasmic reticulum] => 8 Ubiquitin [cytoplasm] + KLMA 50232 misf G6 [cytoplasm] | several | - | - | -
KLMA 50232 mature LDSV Arf1p Sec3p Sec5p Sec6p Sec8p Sec10p Sec15p Exo70p Exo84p Sec4p Chc1p Clc1p | H2O [cytoplasm] + GTP [cytoplasm] + KLMA 50232 mature[Golgi] [Golgi] => H+ [cytoplasm] + phosphate [cytoplasm] + GDP [cytoplasm] + KLMA_50232_folding [cell envelope] | several | - | - | -
r_1318_22_complex_formation | KLMA_50232_folding [cell envelope] => r 1318 22 complex [cytoplasm] | several | - | - | -
r_1319_22_fwd_complex_formation | KLMA_50232_folding [cell envelope] => r 1319 22 fwd complex [cytoplasm] | several | - | - | -
r_1319_22_rvs_complex_formation | KLMA_50232_folding [cell envelope] => r 1319 22 rvs complex [cytoplasm] | several | - | - | -
r_1322_12_complex_formation | KLMA_50232_folding [cell envelope] => r 1322 12 complex [cytoplasm] | several | - | - | -
r_1327_22_complex_formation | KLMA_50232_folding [cell envelope] => r 1327 22 complex [cytoplasm] | several | - | - | -
r_1330_22_complex_formation | KLMA_50232_folding [cell envelope] => r 1330 22 complex [cytoplasm] | several | - | - | -
r_1332_17_complex_formation | KLMA_50232_folding [cell envelope] => r 1332 17 complex [cytoplasm] | several | - | - | -
r_1340_13_complex_formation | KLMA_50232_folding [cell envelope] => r 1340 13 complex [cytoplasm] | several | - | - | -
r_1342_22_complex_formation | KLMA_50232_folding [cell envelope] => r 1342 22 complex [cytoplasm] | several | - | - | -
r_1345_16_complex_formation | KLMA_50232_folding [cell envelope] => r 1345 16 complex [cytoplasm] | several | - | - | -
r_1346_6_fwd_complex_formation | KLMA_50232_folding [cell envelope] => r 1346 6 fwd complex [cytoplasm] | several | - | - | -
r_1346_6_rvs_complex_formation | KLMA_50232_folding [cell envelope] => r 1346 6 rvs complex [cytoplasm] | several | - | - | -
r_1354_23_complex_formation | KLMA_50232_folding [cell envelope] => r 1354 23 complex [cytoplasm] | several | - | - | -
r_1356_21_complex_formation | KLMA_50232_folding [cell envelope] => r 1356 21 complex [cytoplasm] | several | - | - | -
r_1357_24_complex_formation | KLMA_50232_folding [cell envelope] => r 1357 24 complex [cytoplasm] | several | - | - | -
r_1359_12_complex_formation | KLMA_50232_folding [cell envelope] => r 1359 12 complex [cytoplasm] | several | - | - | -
r_1361_23_complex_formation | KLMA_50232_folding [cell envelope] => r 1361 23 complex [cytoplasm] | several | - | - | -
r_1362_15_complex_formation | KLMA_50232_folding [cell envelope] => r 1362 15 complex [cytoplasm] | several | - | - | -
r_1363_24_complex_formation | KLMA_50232_folding [cell envelope] => r 1363 24 complex [cytoplasm] | several | - | - | -
r_1364_22_complex_formation | KLMA_50232_folding [cell envelope] => r 1364 22 complex [cytoplasm] | several | - | - | -
r_1365_26_complex_formation | KLMA_50232_folding [cell envelope] => r 1365 26 complex [cytoplasm] | several | - | - | -
r_1367_24_complex_formation | KLMA_50232_folding [cell envelope] => r 1367 24 complex [cytoplasm] | several | - | - | -
r_1368_22_complex_formation | KLMA_50232_folding [cell envelope] => r 1368 22 complex [cytoplasm] | several | - | - | -
r_1369_23_complex_formation | KLMA_50232_folding [cell envelope] => r 1369 23 complex [cytoplasm] | several | - | - | -
r_1370_13_complex_formation | KLMA_50232_folding [cell envelope] => r 1370 13 complex [cytoplasm] | several | - | - | -
r_1371_23_complex_formation | KLMA_50232_folding [cell envelope] => r 1371 23 complex [cytoplasm] | several | - | - | -
r_1373_23_complex_formation | KLMA_50232_folding [cell envelope] => r 1373 23 complex [cytoplasm] | several | - | - | -
r_1374_22_complex_formation | KLMA_50232_folding [cell envelope] => r 1374 22 complex [cytoplasm] | several | - | - | -
r_1375_23_complex_formation | KLMA_50232_folding [cell envelope] => r 1375 23 complex [cytoplasm] | several | - | - | -
r_1376_22_complex_formation | KLMA_50232_folding [cell envelope] => r 1376 22 complex [cytoplasm] | several | - | - | -
r_1377_24_complex_formation | KLMA_50232_folding [cell envelope] => r 1377 24 complex [cytoplasm] | several | - | - | -
r_1378_24_complex_formation | KLMA_50232_folding [cell envelope] => r 1378 24 complex [cytoplasm] | several | - | - | -
r_1379_23_complex_formation | KLMA_50232_folding [cell envelope] => r 1379 23 complex [cytoplasm] | several | - | - | -
r_1391_complex_formation | KLMA_50232_folding [cell envelope] => r 1391 complex [cytoplasm] | several | - | - | -
r_1401_22_complex_formation | KLMA_50232_folding [cell envelope] => r 1401 22 complex [cytoplasm] | several | - | - | -
r_1402_22_complex_formation | KLMA_50232_folding [cell envelope] => r 1402 22 complex [cytoplasm] | several | - | - | -
r_1403_22_complex_formation | KLMA_50232_folding [cell envelope] => r 1403 22 complex [cytoplasm] | several | - | - | -
r_1420_5_fwd_complex_formation | KLMA_50232_folding [cell envelope] => r 1420 5 fwd complex [cytoplasm] | several | - | - | -
r_1420_5_rvs_complex_formation | KLMA_50232_folding [cell envelope] => r 1420 5 rvs complex [cytoplasm] | several | - | - | -
r_1422_5_fwd_complex_formation | KLMA_50232_folding [cell envelope] => r 1422 5 fwd complex [cytoplasm] | several | - | - | -
r_1422_5_rvs_complex_formation | KLMA_50232_folding [cell envelope] => r 1422 5 rvs complex [cytoplasm] | several | - | - | -
r_1451_12_fwd_complex_formation | KLMA_50232_folding [cell envelope] => r 1451 12 fwd complex [cytoplasm] | several | - | - | -
r_1451_12_rvs_complex_formation | KLMA_50232_folding [cell envelope] => r 1451 12 rvs complex [cytoplasm] | several | - | - | -
r_1453_17_fwd_complex_formation | KLMA_50232_folding [cell envelope] => r 1453 17 fwd complex [cytoplasm] | several | - | - | -
r_1453_17_rvs_complex_formation | KLMA_50232_folding [cell envelope] => r 1453 17 rvs complex [cytoplasm] | several | - | - | -
r_1458_18_fwd_complex_formation | KLMA_50232_folding [cell envelope] => r 1458 18 fwd complex [cytoplasm] | several | - | - | -
r_1458_18_rvs_complex_formation | KLMA_50232_folding [cell envelope] => r 1458 18 rvs complex [cytoplasm] | several | - | - | -
r_1462_9_fwd_complex_formation | KLMA_50232_folding [cell envelope] => r 1462 9 fwd complex [cytoplasm] | several | - | - | -
r_1462_9_rvs_complex_formation | KLMA_50232_folding [cell envelope] => r 1462 9 rvs complex [cytoplasm] | several | - | - | -
r_1463_9_fwd_complex_formation | KLMA_50232_folding [cell envelope] => r 1463 9 fwd complex [cytoplasm] | several | - | - | -
KLMA_50233_Post_translation_PSTA_sec_BIP_NEFS_complex | 17 ATP [cytoplasm] + 17 H2O [cytoplasm] + KLMA 50233 translocate 3 [cytoplasm] => 17 H+ [cytoplasm] + 17 ADP [cytoplasm] + 17 phosphate [cytoplasm] + KLMA_50233 [endoplasmic reticulum] | several | - | - | -
KLMA_50233_Survaliancecplx formation of misfoled protein_Yos9p_Hrd1p_Hrd3p | 8 Ubiquitin for Transfer [cytoplasm] + KLMA_50233_misf_G5 [endoplasmic reticulum] => 8 Ubiquitin [cytoplasm] + KLMA 50233 misf G6 [cytoplasm] | several | - | - | -
KLMA 50233 mature LDSV Arf1p Sec3p Sec5p Sec6p Sec8p Sec10p Sec15p Exo70p Exo84p Sec4p Chc1p Clc1p | H2O [cytoplasm] + GTP [cytoplasm] + KLMA 50233 mature[Golgi] [Golgi] => H+ [cytoplasm] + phosphate [cytoplasm] + GDP [cytoplasm] + KLMA_50233_folding [cell envelope] | several | - | - | -
r_1415_15_fwd_complex_formation | KLMA_50233_folding [cell envelope] => r 1415 15 fwd complex [cytoplasm] | several | - | - | -
r_1415_15_rvs_complex_formation | KLMA_50233_folding [cell envelope] => r 1415 15 rvs complex [cytoplasm] | several | - | - | -
r_1425_17_fwd_complex_formation | KLMA_50233_folding [cell envelope] => r 1425 17 fwd complex [cytoplasm] | several | - | - | -
r_1425_17_rvs_complex_formation | KLMA_50233_folding [cell envelope] => r 1425 17 rvs complex [cytoplasm] | several | - | - | -
r_1435_15_fwd_complex_formation | KLMA_50233_folding [cell envelope] => r 1435 15 fwd complex [cytoplasm] | several | - | - | -
r_1435_15_rvs_complex_formation | KLMA_50233_folding [cell envelope] => r 1435 15 rvs complex [cytoplasm] | several | - | - | -
r_1436_15_fwd_complex_formation | KLMA_50233_folding [cell envelope] => r 1436 15 fwd complex [cytoplasm] | several | - | - | -
r_1436_15_rvs_complex_formation | KLMA_50233_folding [cell envelope] => r 1436 15 rvs complex [cytoplasm] | several | - | - | -
r_1441_15_fwd_complex_formation | KLMA_50233_folding [cell envelope] => r 1441 15 fwd complex [cytoplasm] | several | - | - | -
r_1441_15_rvs_complex_formation | KLMA_50233_folding [cell envelope] => r 1441 15 rvs complex [cytoplasm] | several | - | - | -
r_1451_11_fwd_complex_formation | KLMA_50233_folding [cell envelope] => r 1451 11 fwd complex [cytoplasm] | several | - | - | -
r_1451_11_rvs_complex_formation | KLMA_50233_folding [cell envelope] => r 1451 11 rvs complex [cytoplasm] | several | - | - | -
r_1452_19_fwd_complex_formation | KLMA_50233_folding [cell envelope] => r 1452 19 fwd complex [cytoplasm] | several | - | - | -
r_1452_19_rvs_complex_formation | KLMA_50233_folding [cell envelope] => r 1452 19 rvs complex [cytoplasm] | several | - | - | -
r_1453_16_fwd_complex_formation | KLMA_50233_folding [cell envelope] => r 1453 16 fwd complex [cytoplasm] | several | - | - | -
r_1453_16_rvs_complex_formation | KLMA_50233_folding [cell envelope] => r 1453 16 rvs complex [cytoplasm] | several | - | - | -
r_1454_6_fwd_complex_formation | KLMA_50233_folding [cell envelope] => r 1454 6 fwd complex [cytoplasm] | several | - | - | -
r_1454_6_rvs_complex_formation | KLMA_50233_folding [cell envelope] => r 1454 6 rvs complex [cytoplasm] | several | - | - | -
r_1455_15_fwd_complex_formation | KLMA_50233_folding [cell envelope] => r 1455 15 fwd complex [cytoplasm] | several | - | - | -
r_1455_15_rvs_complex_formation | KLMA_50233_folding [cell envelope] => r 1455 15 rvs complex [cytoplasm] | several | - | - | -
r_1456_6_fwd_complex_formation | KLMA_50233_folding [cell envelope] => r 1456 6 fwd complex [cytoplasm] | several | - | - | -
r_1456_6_rvs_complex_formation | KLMA_50233_folding [cell envelope] => r 1456 6 rvs complex [cytoplasm] | several | - | - | -
r_1457_14_fwd_complex_formation | KLMA_50233_folding [cell envelope] => r 1457 14 fwd complex [cytoplasm] | several | - | - | -
r_1457_14_rvs_complex_formation | KLMA_50233_folding [cell envelope] => r 1457 14 rvs complex [cytoplasm] | several | - | - | -
r_1458_17_fwd_complex_formation | KLMA_50233_folding [cell envelope] => r 1458 17 fwd complex [cytoplasm] | several | - | - | -
r_1458_17_rvs_complex_formation | KLMA_50233_folding [cell envelope] => r 1458 17 rvs complex [cytoplasm] | several | - | - | -
r_1459_18_fwd_complex_formation | KLMA_50233_folding [cell envelope] => r 1459 18 fwd complex [cytoplasm] | several | - | - | -
r_1459_18_rvs_complex_formation | KLMA_50233_folding [cell envelope] => r 1459 18 rvs complex [cytoplasm] | several | - | - | -
r_1460_22_fwd_complex_formation | KLMA_50233_folding [cell envelope] => r 1460 22 fwd complex [cytoplasm] | several | - | - | -
r_1460_22_rvs_complex_formation | KLMA_50233_folding [cell envelope] => r 1460 22 rvs complex [cytoplasm] | several | - | - | -
r_1461_3_fwd_complex_formation | KLMA_50233_folding [cell envelope] => r 1461 3 fwd complex [cytoplasm] | several | - | - | -
r_1461_3_rvs_complex_formation | KLMA_50233_folding [cell envelope] => r 1461 3 rvs complex [cytoplasm] | several | - | - | -
r_1464_22_fwd_complex_formation | KLMA_50233_folding [cell envelope] => r 1464 22 fwd complex [cytoplasm] | several | - | - | -
r_1464_22_rvs_complex_formation | KLMA_50233_folding [cell envelope] => r 1464 22 rvs complex [cytoplasm] | several | - | - | -
r_1465_16_fwd_complex_formation | KLMA_50233_folding [cell envelope] => r 1465 16 fwd complex [cytoplasm] | several | - | - | -
r_1465_16_rvs_complex_formation | KLMA_50233_folding [cell envelope] => r 1465 16 rvs complex [cytoplasm] | several | - | - | -
r_1467_16_fwd_complex_formation | KLMA_50233_folding [cell envelope] => r 1467 16 fwd complex [cytoplasm] | several | - | - | -
r_1467_16_rvs_complex_formation | KLMA_50233_folding [cell envelope] => r 1467 16 rvs complex [cytoplasm] | several | - | - | -
r_1468_16_fwd_complex_formation | KLMA_50233_folding [cell envelope] => r 1468 16 fwd complex [cytoplasm] | several | - | - | -
r_1468_16_rvs_complex_formation | KLMA_50233_folding [cell envelope] => r 1468 16 rvs complex [cytoplasm] | several | - | - | -
r_1469_16_fwd_complex_formation | KLMA_50233_folding [cell envelope] => r 1469 16 fwd complex [cytoplasm] | several | - | - | -
r_1469_16_rvs_complex_formation | KLMA_50233_folding [cell envelope] => r 1469 16 rvs complex [cytoplasm] | several | - | - | -
r_1471_18_fwd_complex_formation | KLMA_50233_folding [cell envelope] => r 1471 18 fwd complex [cytoplasm] | several | - | - | -
r_1471_18_rvs_complex_formation | KLMA_50233_folding [cell envelope] => r 1471 18 rvs complex [cytoplasm] | several | - | - | -
r_1472_18_fwd_complex_formation | KLMA_50233_folding [cell envelope] => r 1472 18 fwd complex [cytoplasm] | several | - | - | -
r_1472_18_rvs_complex_formation | KLMA_50233_folding [cell envelope] => r 1472 18 rvs complex [cytoplasm] | several | - | - | -
r_1473_17_fwd_complex_formation | KLMA_50233_folding [cell envelope] => r 1473 17 fwd complex [cytoplasm] | several | - | - | -
r_1473_17_rvs_complex_formation | KLMA_50233_folding [cell envelope] => r 1473 17 rvs complex [cytoplasm] | several | - | - | -
r_1474_17_fwd_complex_formation | KLMA_50233_folding [cell envelope] => r 1474 17 fwd complex [cytoplasm] | several | - | - | -
r_1474_17_rvs_complex_formation | KLMA_50233_folding [cell envelope] => r 1474 17 rvs complex [cytoplasm] | several | - | - | -
KLMA_50235 Signal peptidase | H2O [cytoplasm] + KLMA 50235 translocate 3 [cytoplasm] => KLMA_50235 [endoplasmic reticulum] + KLMA_50235_sp [endoplasmic reticulum] | several | - | - | -
KLMA_50235_ERNG_NG_OSTC_complex ER N-glycosylation | 4 Glucose(3)Mannose(9)GlucoseNAc(2)-PP-dolichol [endoplasmic reticulum] + KLMA_50235 [endoplasmic reticulum] => 4 dolichyl phosphate[endoplasmic reticulum] + KLMA_50235_G3M9 [endoplasmic reticulum] | several | - | - | -
KLMA_50235_export sp to cytosol | KLMA_50235_sp [endoplasmic reticulum] => KLMA 50235 sp [cytoplasm] | several | - | - | -
KLMA_50235_M9_Survaliancecplx formation of misfoled protein_Yos9p_Hrd1p_Hrd3p | 8 Ubiquitin for Transfer [cytoplasm] + KLMA_50235_M9_misf_G5 [endoplasmic reticulum] => 8 Ubiquitin [cytoplasm] + KLMA 50235 M9 misf G6 [cytoplasm] | several | - | - | -
KLMA 50235 M9 ERAD sec Dsk2p Rad23p Png1p Uba1p complex | KLMA 50235 M9 misf G6 [cytoplasm] => 8 N-acetyl-alpha-D-glucosamine 1-phosphate [cytoplasm] + 28 D-mannose [endoplasmic reticulum] + KLMA 50235 misfolding [cytoplasm] | several | - | - | -
KLMA 50235 M8 GNG G4 mature transportFromGolgiToOthercompartment | KLMA 50235 M8 GNG G4 mature[Golgi] [Golgi] => KLMA 50235 folding [cytoplasm] | several | - | - | -
KLMA_50250 Signal peptidase | H2O [cytoplasm] + KLMA 50250 translocate 3 [cytoplasm] => KLMA_50250 [endoplasmic reticulum] + KLMA_50250_sp [endoplasmic reticulum] | several | - | - | -
KLMA_50250_OG_EROG_Pmt2p_Pmt5p_Pmt1p_Pmt6p_Pmt4p_Pmt3p_complex ER O-glycosylation | dolichyl D-mannosyl phosphate [endoplasmic reticulum] + KLMA_50250 [endoplasmic reticulum] => dolichyl phosphate[endoplasmic reticulum] + KLMA_50250_OG_M1 [endoplasmic reticulum] | several | - | - | -
KLMA_50250_OG_M1_ERNG_NG_OSTC_complex ER N-glycosylation | 6 Glucose(3)Mannose(9)GlucoseNAc(2)-PP-dolichol [endoplasmic reticulum] + KLMA_50250_OG_M1 [endoplasmic reticulum] => 6 dolichyl phosphate[endoplasmic reticulum] + KLMA_50250_OG_M1_G3M9 [endoplasmic reticulum] | several | - | - | -
KLMA_50250_export sp to cytosol | KLMA_50250_sp [endoplasmic reticulum] => KLMA 50250 sp [cytoplasm] | several | - | - | -
KLMA 50250 OG M1 M9 ERADM sec Sbh1p Sss1p Ssh1p Cdc48p Ubx2p Ufd1p Npl4p complex | 8 Ubiquitin for Transfer [cytoplasm] + KLMA_50250_OG_M1_M9_misf_G5 [endoplasmic reticulum] => 8 Ubiquitin [cytoplasm] + KLMA 50250 OG M1 M9 misf G6 [cytoplasm] | several | - | - | -
KLMA 50250 OG M1 M9 ERAD sec Dsk2p Rad23p Png1p Uba1p complex | KLMA 50250 OG M1 M9 misf G6 [cytoplasm] => 12 N-acetyl-alpha-D-glucosamine 1-phosphate [cytoplasm] + 43 D-mannose [endoplasmic reticulum] + KLMA 50250 misfolding [cytoplasm] | several | - | - | -
KLMA 50250 OG M1 M8 GNG G4 GOG G2 mature GLER COPI formation Arf1p Gea1p Gea2p Rer1p Erd2p Cop1p Sec26p Sec27p Sec21p Ret2p Sec28p Ret3p | 2 H2O [cytoplasm] + 2 GTP [cytoplasm] + KLMA 50250 OG M1 M8 GNG G4 GOG G2 mature[Golgi] [Golgi] => 2 H+ [cytoplasm] + 2 phosphate [cytoplasm] + 2 GDP [cytoplasm] + KLMA 50250 OG M1 M8 GNG G4 GOG G2 mature COPI G1 [cytoplasm] | several | - | - | -
KLMA 50250 OG M1 M8 GNG G4 GOG G2 mature GLER COPI uncoating and fission Rer1p Ret2p Cop1p Sec27p Sec21p Bet1p | KLMA 50250 OG M1 M8 GNG G4 GOG G2 mature COPI G1 [cytoplasm] => KLMA_50250_mature [endoplasmic reticulum] | several | - | - | -
KLMA_50250_OG_M1_M8_GNG_G4_GOG_G2_mature_GLER3_final demand | KLMA_50250_mature [endoplasmic reticulum] => KLMA_50250_folding [endoplasmic reticulum membrane] | several | - | - | -
r_0919_complex_formation | KLMA_50250_folding [endoplasmic reticulum membrane] => r 0919 complex [cytoplasm] | several | - | - | -
r_0920_complex_formation | KLMA_50250_folding [endoplasmic reticulum membrane] => r 0920 complex [cytoplasm] | several | - | - | -
sec_Cwh43p_Gpi7p_Mcd4p_complex_formation | KLMA_50250_folding [endoplasmic reticulum membrane] + KLMA_10548_folding [cell envelope] => sec_Cwh43p_Gpi7p_Mcd4p_complex [endoplasmic reticulum membrane] | several | - | - | -
Importing KLMA_50260 into m | KLMA 50260 peptide [cytoplasm] => KLMA 50260 peptide [mitochondrion] | several | - | - | -
export KLMA_50260 subunit from m | KLMA 50260 subunit [mitochondrion] => KLMA 50260 subunit [cytoplasm] | several | - | - | -
KLMA_50267 Signal peptidase | H2O [cytoplasm] + KLMA 50267 translocate 3 [cytoplasm] => KLMA_50267 [endoplasmic reticulum] + KLMA_50267_sp [endoplasmic reticulum] | several | - | - | -
KLMA_50267_ERNG_NG_OSTC_complex ER N-glycosylation | Glucose(3)Mannose(9)GlucoseNAc(2)-PP-dolichol [endoplasmic reticulum] + KLMA_50267 [endoplasmic reticulum] => dolichyl phosphate[endoplasmic reticulum] + KLMA_50267_G3M9 [endoplasmic reticulum] | several | - | - | -
KLMA_50267_export sp to cytosol | KLMA_50267_sp [endoplasmic reticulum] => KLMA 50267 sp [cytoplasm] | several | - | - | -
KLMA_50267_M9_Survaliancecplx formation of misfoled protein_Yos9p_Hrd1p_Hrd3p | 8 Ubiquitin for Transfer [cytoplasm] + KLMA_50267_M9_misf_G5 [endoplasmic reticulum] => 8 Ubiquitin [cytoplasm] + KLMA 50267 M9 misf G6 [cytoplasm] | several | - | - | -
KLMA 50267 M9 ERAD sec Dsk2p Rad23p Png1p Uba1p complex | KLMA 50267 M9 misf G6 [cytoplasm] => 2 N-acetyl-alpha-D-glucosamine 1-phosphate [cytoplasm] + 7 D-mannose [endoplasmic reticulum] + KLMA 50267 misfolding [cytoplasm] | several | - | - | -
KLMA 50267 M8 GNG G4 mature LDSV Arf1p Sec3p Sec5p Sec6p Sec8p Sec10p Sec15p Exo70p Exo84p Sec4p Chc1p Clc1p | H2O [cytoplasm] + GTP [cytoplasm] + KLMA 50267 M8 GNG G4 mature[Golgi] [Golgi] => H+ [cytoplasm] + phosphate [cytoplasm] + GDP [cytoplasm] + KLMA_50267_folding [cell envelope] | several | - | - | -
r_1503_1_fwd_complex_formation | KLMA_50267_folding [cell envelope] => r 1503 1 fwd complex [cytoplasm] | several | - | - | -
r_1503_1_rvs_complex_formation | KLMA_50267_folding [cell envelope] => r 1503 1 rvs complex [cytoplasm] | several | - | - | -
KLMA_50271_Post_translation_PSTA_sec_BIP_NEFS_complex | 9 ATP [cytoplasm] + 9 H2O [cytoplasm] + KLMA 50271 translocate 3 [cytoplasm] => 9 H+ [cytoplasm] + 9 ADP [cytoplasm] + 9 phosphate [cytoplasm] + KLMA_50271 [endoplasmic reticulum] | several | - | - | -
KLMA_50271_Survaliancecplx formation of misfoled protein_Yos9p_Hrd1p_Hrd3p | 8 Ubiquitin for Transfer [cytoplasm] + KLMA_50271_misf_G5 [endoplasmic reticulum] => 8 Ubiquitin [cytoplasm] + KLMA 50271 misf G6 [cytoplasm] | several | - | - | -
KLMA 50271 mature LDSV Arf1p Sec3p Sec5p Sec6p Sec8p Sec10p Sec15p Exo70p Exo84p Sec4p Chc1p Clc1p | H2O [cytoplasm] + GTP [cytoplasm] + KLMA 50271 mature[Golgi] [Golgi] => H+ [cytoplasm] + phosphate [cytoplasm] + GDP [cytoplasm] + KLMA_50271_folding [cell envelope] | several | - | - | -
r_0424_3_complex_formation | KLMA_50271_folding [cell envelope] => r 0424 3 complex [cytoplasm] | several | - | - | -

Subsystem: Transport